# Cyanoamino acid metabolism - Burkholderia cenocepacia HI2424
KEGG pathway bch00460
Organism: Burkholderia cenocepacia HI2424 (Prokaryotes > Bacteria > Betaproteobacteria > Burkholderia)
Genes are placed on KEGG's reference pathway by orthology. The organism may not use every step.
Class: Metabolism > Metabolism of other amino acids

[Reactions]
- Formamide => Ammonia. Formamide + H2O <=> Formate + Ammonia (R00524, EC 3.5.1.49). Catalysed by formamidase: Bcen2424_4631.
- alpha-Aminopropiononitrile => Alanine. alpha-Aminopropiononitrile + 2 H2O <=> Alanine + Ammonia (R03542, EC 3.5.5.1). Catalysed by nitrilase: Bcen2424_0704.
- gamma-Amino-gamma-cyanobutanoate => Glutamate. gamma-Amino-gamma-cyanobutanoate + 2 H2O <=> Glutamate + Ammonia (R01887, EC 3.5.5.1). Catalysed by nitrilase: Bcen2424_0704.
- L-Asparagine => L-Aspartate. L-Asparagine + H2O <=> L-Aspartate + Ammonia (R00485, EC 3.5.1.1). Catalysed by L-asparaginase: Bcen2424_1882; L-asparaginase / beta-aspartyl-peptidase: Bcen2424_4161.
- 3-Cyano-L-alanine => gamma-Glutamyl-beta-cyanoalanine. 3-Cyano-L-alanine + L-Glutamate <=> gamma-Glutamyl-beta-cyanoalanine + H2O (R03970, EC 2.3.2.2). Catalysed by gamma-glutamyltranspeptidase / glutathione hydrolase: Bcen2424_4181, Bcen2424_2673, Bcen2424_2882, Bcen2424_4754, Bcen2424_6219.
- 3-Aminopropiononitrile => gamma-Glutamyl-beta-aminopropiononitrile. 3-Aminopropiononitrile + L-Glutamate <=> gamma-Glutamyl-beta-aminopropiononitrile + H2O (R03971, EC 2.3.2.2). Catalysed by gamma-glutamyltranspeptidase / glutathione hydrolase: Bcen2424_4181, Bcen2424_2673, Bcen2424_2882, Bcen2424_4754, Bcen2424_6219.
- Dhurrin => (S)-4-Hydroxymandelonitrile. Dhurrin + H2O <=> (S)-4-Hydroxymandelonitrile + beta-D-Glucose (R10035, EC 3.2.1.21). Catalysed by beta-glucosidase: Bcen2424_4195, Bcen2424_2414; beta-glucosidase: Bcen2424_5652.
- Glycine <=> L-Serine. 5,10-Methylenetetrahydrofolate + Glycine + H2O <=> Tetrahydrofolate + L-Serine (R00945, EC 2.1.2.1). Catalysed by glycine hydroxymethyltransferase: Bcen2424_0806, Bcen2424_5085.
- Prunasin => Mandelonitrile. Prunasin + H2O <=> Mandelonitrile + D-Glucose (R02558, EC 3.2.1.21). Catalysed by beta-glucosidase: Bcen2424_4195, Bcen2424_2414; beta-glucosidase: Bcen2424_5652.
- Amygdalin => Prunasin. Prunasin + D-Glucose <=> Amygdalin + H2O (R02985, EC 3.2.1.21). Catalysed by beta-glucosidase: Bcen2424_4195, Bcen2424_2414; beta-glucosidase: Bcen2424_5652.
- Lotaustralin => (2R)-2-Hydroxy-2-methylbutanenitrile. Lotaustralin + H2O <=> (2R)-2-Hydroxy-2-methylbutanenitrile + beta-D-Glucose (R10039, EC 3.2.1.21). Catalysed by beta-glucosidase: Bcen2424_4195, Bcen2424_2414; beta-glucosidase: Bcen2424_5652.
- Linamarin => Acetone cyanohydrin. Linamarin + H2O <=> Acetone cyanohydrin + beta-D-Glucose (R10040, EC 3.2.1.21). Catalysed by beta-glucosidase: Bcen2424_4195, Bcen2424_2414; beta-glucosidase: Bcen2424_5652.
